One subsystem of Path2Models BMID000000142671, a genome-scale metabolic model of Bacillus subtilis BEST7613: 67 reactions and 70 genes.
The model assigns no subsystems; reactions are grouped by the KEGG pathway of their KEGG reaction, so a group may be only a fragment of its pathway. Arrows are two-way because the pipeline did not curate directions.

1. Bilirubin:NAD+ oxidoreductase, EC 1.3.1.24
   H(+) + NADH(2-) + biliverdin(2-) <=> bilirubin(2-) + NAD(+)  (intracellular)
   Genes: BEST7613_1573

2. Bilirubin:NADP+ oxidoreductase, EC 1.3.1.24
   H(+) + biliverdin(2-) + NADPH <=> NADP(+) + bilirubin(2-)  (intracellular)
   Genes: BEST7613_1573

3. magnesium-protoporphyrin-IX 13-monomethyl ester,NADPH:oxygen oxidoreductase (hydroxylating), EC 1.14.13.81
   2 H2O + NADP(+) + divinyl protochlorophyllide a <=> H(+) + dioxygen + NADPH + 131-oxo-magnesium-protoporphyrin IX 13-monomethyl ester  (intracellular)
   Genes: BEST7613_1349 or BEST7613_6139 or BEST7613_5017

4. R06270
   AH2 + divinyl protochlorophyllide a <=> an oxidized electron acceptor + 131-oxo-magnesium-protoporphyrin IX 13-monomethyl ester  (intracellular)
   Genes: BEST7613_5017 or BEST7613_1349 or BEST7613_6139

5. R06269
   AH2 + 131-oxo-magnesium-protoporphyrin IX 13-monomethyl ester <=> an oxidized electron acceptor + 131-hydroxy-magnesium-protoporphyrin IX 13-monomethyl ester  (intracellular)
   Genes: BEST7613_5017 or BEST7613_1349 or BEST7613_6139

6. R06268
   H2O + an oxidized electron acceptor + magnesium-protoporphyrin IX 13-monomethyl ester <=> AH2 + 131-hydroxy-magnesium-protoporphyrin IX 13-monomethyl ester  (intracellular)
   Genes: BEST7613_5017 or BEST7613_1349 or BEST7613_6139

7. magnesium-protoporphyrin-IX 13-monomethyl ester,NADPH:oxygen oxidoreductase (hydroxylating), EC 1.14.13.81
   2 H2O + NADP(+) + 131-oxo-magnesium-protoporphyrin IX 13-monomethyl ester <=> H(+) + dioxygen + NADPH + 131-hydroxy-magnesium-protoporphyrin IX 13-monomethyl ester  (intracellular)
   Genes: BEST7613_1349 or BEST7613_6139 or BEST7613_5017

8. magnesium-protoporphyrin-IX 13-monomethyl ester,NADPH:oxygen oxidoreductase (hydroxylating), EC 1.14.13.81
   H2O + NADP(+) + 131-hydroxy-magnesium-protoporphyrin IX 13-monomethyl ester <=> H(+) + dioxygen + NADPH + magnesium-protoporphyrin IX 13-monomethyl ester  (intracellular)
   Genes: BEST7613_1349 or BEST7613_6139 or BEST7613_5017

9. S-adenosyl-L-methionine:magnesium-protoporphyrin-IX O-methyltransferase, EC 2.1.1.11
   S-adenosyl-L-homocysteine + magnesium-protoporphyrin IX 13-monomethyl ester <=> S-adenosyl-L-methionine + Mg-protoporphyrin  (intracellular)
   Genes: BEST7613_4661

10. coproporphyrinogen-III:S-adenosyl-L-methionine oxidoreductase(decarboxylating), EC 1.3.99.22
   2 CO(2) + 2 5'-deoxyadenosine + protoporphyrinogen(2-) + 2 L-methionine zwitterion <=> 2 S-adenosyl-L-methionine + coproporphyrinogen III(4-)  (intracellular)
   Genes: BEST7613_0970 or BEST7613_2062 or BEST7613_4105 or BEST7613_6141 or BEST7613_1643

11. S-adenosyl-L-methionine:uroporphyrin-III C-methyltransferase, EC 2.1.1.107
   H(+) + 2 S-adenosyl-L-homocysteine + dihydrosirohydrochlorin <=> 2 S-adenosyl-L-methionine + uroporphyrinogen III(8-)  (intracellular)
   Genes: BEST7613_0327 or BEST7613_3277 or BEST7613_5084 or BEST7613_5664

12. S-adenosyl-L-methionine:cobalt-factor-II C20-methyltransferase, EC 2.1.1.151
   H(+) + S-adenosyl-L-homocysteine + cobalt-factor III <=> S-adenosyl-L-methionine + cobalt-sirohydrochlorin  (intracellular)
   Genes: BEST7613_2507

13. R05809, EC 2.1.1.131
   S-adenosyl-L-homocysteine + cobalt-precorrin 4 <=> S-adenosyl-L-methionine + cobalt-precorrin 3  (intracellular)
   Genes: BEST7613_1658

14. cobalt-precorrin-4 methyltransferase, EC 2.1.1.133
   H(+) + S-adenosyl-L-homocysteine + cobalt-precorrin 5 <=> S-adenosyl-L-methionine + cobalt-precorrin 4  (intracellular)
   Genes: BEST7613_1473

15. S-adenosyl-L-methionine:precorrin-7 C15-methyltransferase (C-12-decarboxylating), EC 2.1.1.196
   H(+) + S-adenosyl-L-homocysteine + cobalt-precorrin-8X <=> S-adenosyl-L-methionine + cobalt-precorrin-7  (intracellular)
   Genes: BEST7613_2397

16. S-adenosyl-L-methionine:precorrin-4 C20-methyltransferase, EC 2.1.1.130
   H(+) + precorrin-3A(7-) + S-adenosyl-L-homocysteine <=> S-adenosyl-L-methionine + dihydrosirohydrochlorin  (intracellular)
   Genes: BEST7613_2507

17. S-adenosyl-L-methionine:precorrin-3B C17-methyltransferase, EC 2.1.1.131
   2 H(+) + precorrin-4(8-) + S-adenosyl-L-homocysteine <=> precorrin-3B(7-) + S-adenosyl-L-methionine  (intracellular)
   Genes: BEST7613_1658

18. S-adenosyl-L-methionine:precorrin-4 C11 methyltransferase, EC 2.1.1.133
   H(+) + precorrin-5(8-) + S-adenosyl-L-homocysteine <=> precorrin-4(8-) + S-adenosyl-L-methionine  (intracellular)
   Genes: BEST7613_1473

19. S-Adenosyl-L-methionine:1-precorrin-6Y C5,15-methyltransferase (C-12-decarboxylating), EC 2.1.1.132
   2 H(+) + CO(2) + precorrin-8X(7-) + 2 S-adenosyl-L-homocysteine <=> 2 S-adenosyl-L-methionine + precorrin-6B  (intracellular)
   Genes: BEST7613_4832

20. S-adenosyl-L-methionine:cobalt-precorrin-5B (C1)-methyltransferase, EC 2.1.1.195
   2 H(+) + S-adenosyl-L-homocysteine + cobalt-precorrin-6A <=> S-adenosyl-L-methionine + Cobalt-precorrin 5B  (intracellular)
   Genes: BEST7613_2261

21. cobalt-precorrin 5A acylhydrolase, EC 3.7.1.12
   H(+) + acetaldehyde + Cobalt-precorrin 5B <=> 2 H(+) + H2O + cobalt-precorrin 5  (intracellular)
   Genes: BEST7613_1658

22. precorrin-6Y:NADP+ oxidoreductase, EC 1.3.1.54
   H(+) + H(+) + precorrin-6A + NADPH <=> NADP(+) + precorrin-6B  (intracellular)
   Genes: BEST7613_1491

23. chlorophyllide-a:NADP+ 7,8-oxidoreductase, EC 1.3.1.33
   H(+) + NADPH + divinyl protochlorophyllide a <=> Divinyl chlorophyllide a + NADP(+)  (intracellular)
   Genes: BEST7613_4893

24. Chlorophyllide-a:NADP+ 7,8-oxidoreductase, EC 1.3.1.33
   H(+) + NADPH + monovinyl protochlorophyllide a <=> NADP(+) + chlorophyllide a  (intracellular)
   Genes: BEST7613_4893 or BEST7613_4456 or BEST7613_4458 or BEST7613_5615

25. chlorophyllide-a:phytyl-diphosphate phytyltransferase, EC 2.5.1.62, 3.1.1.14
   H(+) + diphosphate(3-) + chlorophyll a <=> H(+) + chlorophyllide a + Phytyl diphosphate  (intracellular)
   Genes: BEST7613_5439

26. ATP-dependent ferredoxin:protochlorophyllide-a 7,8-oxidoreductase, EC 1.3.7.7
   reduced ferredoxin + 2 ATP + chlorophyllide a <=> oxidized ferredoxin + 2 ADP + 2 phosphate + monovinyl protochlorophyllide a  (intracellular)
   Genes: BEST7613_4456 or BEST7613_4458 or BEST7613_5615 or BEST7613_4893

27. (3Z)-phycocyanobilin:ferredoxin oxidoreductase, EC 1.3.7.5
   reduced ferredoxin + biliverdin(2-) <=> oxidized ferredoxin + (3Z)-Phycocyanobilin  (intracellular)
   Genes: BEST7613_4820

28. chlorophyll chlorophyllidohydrolase, EC 3.1.1.14
   H2O + chlorophyll a <=> H(+) + phytol + chlorophyllide a  (intracellular)
   Genes: BEST7613_5439

29. chlorophyll chlorophyllidohydrolase, EC 3.1.1.14
   H(+) + phytol + chlorophyllide b <=> chlorophyll b + H2O  (intracellular)
   Genes: BEST7613_5439

30. chlorophyllide-b:phytyl-diphosphate phytyltransferase, EC 2.5.1.-, 2.5.1.62
   H(+) + chlorophyll b + diphosphate(3-) <=> H(+) + Phytyl diphosphate + chlorophyllide b  (intracellular)
   Genes: BEST7613_5439

31. L-glutamate-semialdehyde: NADP+ oxidoreductase(L-glutamyl-tRNA(Glu)-forming), EC 1.2.1.70
   H(+) + NADPH + L-glutamyl-tRNA(Glu) <=> (S)-4-amino-5-oxopentanoic acid zwitterion + NADP(+) + tRNA(Glu)  (intracellular)
   Genes: BEST7613_2558 or BEST7613_4322

32. (S)-4-Amino-5-oxopentanoate 4,5-aminomutase, EC 5.4.3.8
   5-aminolevulinate <=> (S)-4-amino-5-oxopentanoic acid zwitterion  (intracellular)
   Genes: BEST7613_0860 or BEST7613_4317 or BEST7613_5541

33. R05812, EC 1.3.1.54
   H(+) + cobalt-precorrin-6A + NADPH <=> NADP(+) + cobalt-dihydro-precorrin 6  (intracellular)
   Genes: BEST7613_1491

34. R09058
   3 H(+) + H(+) + Geranylgeranyl diphosphate + 3 NADPH + Bacteriochlorophyllide a <=> diphosphate(3-) + bacteriochlorophyll a + 3 NADP(+)  (intracellular)
   Genes: BEST7613_5439 or BEST7613_6014

35. R09057
   3 H(+) + Bacteriochlorophyllide b + Geranylgeranyl diphosphate + 3 NADPH <=> diphosphate(3-) + 3 NADP(+) + Bacterio-chlorophyll b  (intracellular)
   Genes: BEST7613_5439 or BEST7613_6014

36. protoheme IX farnesyltransferase, EC 2.5.1.-
   H2O + heme b + Farnesyl diphosphate <=> diphosphate(3-) + ferroheme o  (intracellular)
   Genes: BEST7613_1204 or BEST7613_3002 or BEST7613_3203

37. R07412
   ferroheme o <=> heme a  (intracellular)
   Genes: BEST7613_3003 or BEST7613_3202

38. L-glutamate:tRNA(Glu) ligase (AMP-forming), EC 6.1.1.17, 6.1.1.24
   ATP + L-glutamate + tRNA(Glu) <=> diphosphate(3-) + AMP + L-glutamyl-tRNA(Glu)  (intracellular)
   Genes: BEST7613_5046 or BEST7613_0092

39. R05222, EC 2.7.7.62
   H(+) + GTP + adenosylcobinamide phosphate(1-) <=> diphosphate(3-) + adenosylcobinamide-GDP  (intracellular)
   Genes: BEST7613_5511

40. R05223, EC 2.7.8.26
   H(+) + GMP(3-) + adenosylcobalamin <=> adenosylcobinamide-GDP + alpha-ribazole  (intracellular)
   Genes: BEST7613_5125

41. S-Adenosyl-L-methionine:uroporphyrin-III C-methyltransferase, EC 1.3.1.76, 2.1.1.107
   H(+) + NADH(2-) + sirohydrochlorin <=> NAD(+) + dihydrosirohydrochlorin  (intracellular)
   Genes: BEST7613_3279

42. sirohydrochlorin cobalt-lyase, EC 4.99.1.3
   H(+) + cobalt-sirohydrochlorin <=> Co(2+) + sirohydrochlorin  (intracellular)
   Genes: BEST7613_4679

43. hydrogenobyrinic-acid-a,c-diamide:cobalt cobalt-ligase (ADP-forming), EC 6.6.1.2
   H2O + ATP + Co(2+) + hydrogenobyrinate a,c-diamide <=> 3 H(+) + ADP + phosphate + cob(II)yrinic acid a,c diamide(4-)  (intracellular)
   Genes: BEST7613_2187 or BEST7613_6163

44. cobyrinate:L-glutamine amido-ligase (ADP-forming), EC 6.3.5.11
   2 H(+) + 2 ADP + 2 L-glutamate + 2 phosphate + cob(II)yrinic acid a,c diamide(4-) <=> cob(II)yrinate(6-) + 2 H2O + 2 ATP + 2 L-glutamine zwitterion  (intracellular)
   Genes: BEST7613_1805

45. R05814, EC 5.4.1.2
   cob(II)yrinate(6-) <=> cobalt-precorrin-8X  (intracellular)
   Genes: BEST7613_4765 or BEST7613_5952 or BEST7613_6120

46. R05224, EC 6.3.5.9
   2 H2O + 2 ATP + 2 L-glutamine zwitterion + hydrogenobyrinate <=> 2 H(+) + 2 ADP + 2 L-glutamate + 2 phosphate + hydrogenobyrinate a,c-diamide  (intracellular)
   Genes: BEST7613_1805

47. R05225, EC 6.3.5.10
   4 H(+) + 4 ADP + adenosylcobyrate + 4 L-glutamate + 4 phosphate <=> adenosylcob(III)yrinate a,c-diamide + 4 H2O + 4 ATP + 4 L-glutamine zwitterion  (intracellular)
   Genes: BEST7613_4855

48. ATP:cob(I)yrinic acid-a,c-diamide Cobeta-adenosyltransferase, EC 2.5.1.17
   H(+) + ATP + Cob(I)yrinate a,c diamide <=> adenosylcob(III)yrinate a,c-diamide + triphosphate(4-)  (intracellular)
   Genes: BEST7613_2760

49. ATP:cobinamide Cobeta-adenosyltransferase, EC 2.5.1.17
   H(+) + cob(I)inamide + ATP <=> triphosphate(4-) + adenosylcobinamide  (intracellular)
   Genes: BEST7613_2760

50. R05221, EC 2.7.1.156
   H(+) + ADP + adenosylcobinamide phosphate(1-) <=> ATP + adenosylcobinamide  (intracellular)
   Genes: BEST7613_5511

51. R06558, EC 2.7.1.156
   H(+) + GTP + adenosylcobinamide <=> H(+) + GDP(2-) + adenosylcobinamide phosphate(1-)  (intracellular)
   Genes: BEST7613_5511

52. adenosylcobyric acid:(R)-1-aminopropan-2-yl phosphate ligase, EC 6.3.1.10
   H(+) + ADP + adenosylcobinamide phosphate(1-) + phosphate <=> (R)-1-ammoniopropan-2-yl phosphate(1-) + ATP + adenosylcobyrate  (intracellular)
   Genes: BEST7613_5761

53. adenosylcobyric acid:(R)-1-aminopropan-2-ol ligase (ADP-forming), EC 6.3.1.10
   H(+) + adenosylcobinamide + ADP + phosphate <=> (2R)-2-hydroxypropylammonium + ATP + adenosylcobyrate  (intracellular)
   Genes: BEST7613_5761

54. adenosylcobinamide amidohydrolase, EC 3.5.1.90
   H2O + adenosylcobinamide <=> (2R)-2-hydroxypropylammonium + adenosylcobyrate  (intracellular)
   Genes: BEST7613_5761

55. S-Adenosyl-L-methionine:uroporphyrin-III C-methyltransferase, EC 4.99.1.4
   H(+) + 2 H(+) + siroheme <=> Fe(2+) + sirohydrochlorin  (intracellular)
   Genes: BEST7613_3278 or BEST7613_3279

56. protoheme ferro-lyase (protoporphyrin-forming), EC 4.99.1.1
   2 H(+) + heme b <=> Fe(2+) + Protoporphyrin  (intracellular)
   Genes: BEST7613_0998 or BEST7613_4950

57. Magnesium-protoporphyrin IX chelatase, EC 6.6.1.1
   H2O + ATP + Mg(2+) + Protoporphyrin <=> 3 H(+) + ADP + phosphate + Mg-protoporphyrin  (intracellular)
   Genes: BEST7613_1562 or BEST7613_1824 or BEST7613_1954

58. protoporphyrinogen-IX:oxygen oxidoreductase, EC 1.3.3.4
   3 hydrogen peroxide + Protoporphyrin <=> protoporphyrinogen(2-) + 3 dioxygen  (intracellular)
   Genes: BEST7613_0999

59. Coproporphyrinogen:oxygen oxidoreductase(decarboxylating), EC 1.3.3.3
   2 H(+) + dioxygen + coproporphyrinogen III(4-) <=> 2 CO(2) + 2 H2O + protoporphyrinogen(2-)  (intracellular)
   Genes: BEST7613_1643 or BEST7613_0970 or BEST7613_2062 or BEST7613_4105 or BEST7613_6141

60. Uroporphyrinogen-III carboxy-lyase, EC 4.1.1.37
   4 H(+) + uroporphyrinogen III(8-) <=> 4 CO(2) + coproporphyrinogen III(4-)  (intracellular)
   Genes: BEST7613_0997 or BEST7613_4647

61. Uroporphyrinogen I carboxy-lyase, EC 4.1.1.37
   4 H(+) + uroporphyrinogen I <=> 4 CO(2) + coproporphyrinogen I  (intracellular)
   Genes: BEST7613_0997 or BEST7613_4647

62. protoporphyrinogen IX:menaquinone oxidoreductase, EC 1.3.5.3
   Protoporphyrin + 3 Menaquinol <=> protoporphyrinogen(2-) + 3 Menaquinone  (intracellular)
   Genes: BEST7613_0999

63. Hemoglobin:oxygen oxidoreductase (alpha-methylene-oxydizing, hydroxylating), EC 1.14.99.3
   Fe(3+) + 3 H2O + carbon monoxide(1+) + biliverdin(2-) + FAD + globin <=> FADH2 + 3 dioxygen + hemoglobin  (intracellular)
   Genes: BEST7613_1644 or BEST7613_6140

64. Hydroxymethylbilane hydro-lyase(cyclizing), EC 4.2.1.75
   H2O + uroporphyrinogen III(8-) <=> preuroporphyrinogen(8-)  (intracellular)
   Genes: BEST7613_0327 or BEST7613_1220 or BEST7613_4319 or BEST7613_5664

65. porphobilinogen:(4-[2-carboxyethyl]-3-[carboxymethyl]pyrrol-2-yl)methyltransferase (hydrolysing), EC 2.5.1.61, 4.2.1.24, 4.3.1.8
   H2O + 4 porphobilinogen(1-) <=> 4 NH4(+) + preuroporphyrinogen(8-)  (intracellular)
   Genes: BEST7613_2523 or BEST7613_4320

66. 5-aminolevulinate hydro-lyase (adding 5-aminolevulinate and cyclizing; porphobilinogen-forming), EC 4.2.1.24
   H(+) + 2 H2O + porphobilinogen(1-) <=> 2 5-aminolevulinate  (intracellular)
   Genes: BEST7613_2884 or BEST7613_4318

67. Precorrin 8X 11,12-methylmutase, EC 5.4.1.2
   H(+) + precorrin-8X(7-) <=> hydrogenobyrinate  (intracellular)
   Genes: BEST7613_4765 or BEST7613_5952 or BEST7613_6120

Subsystem: Porphyrin and chlorophyll metabolism